One subsystem of GCA_002925905.1 (dienerlab/2026_strain_course), a genome-scale metabolic model of an organism or community that the file does not name: 4 reactions and 11 genes.

- NAD + 2-Hydroxycyclohexane-1-carboxyl-CoA <=> H+ + NADH + 2-Oxocyclohexane-1-carbonyl-CoA in the cytosol. rxn03864 (EC 1.1.1.-), encoded by PRDB01000006_1_21 or PRDB01000006_1_32 or PRDB01000007_1_126 or PRDB01000022_1_55.
- H2O + 2-Oxocyclohexane-1-carbonyl-CoA => 2 H+ + Pimeloyl-CoA in the cytosol. rxn03871 (EC 3.1.2.-), encoded by PRDB01000009_1_113.
- CoA + 3-Ketopimelyl-CoA <=> Acetyl-CoA + Glutaryl-CoA in the cytosol. dicarboxylate 3oxoacyl-coa thiolase (c7:0) (EC 2.3.1.-), encoded by PRDB01000001_1_454 or PRDB01000006_1_122 or PRDB01000007_1_12 or PRDB01000015_1_96.
- H2O + 6-Carboxyhex-2-enoyl-CoA <=> 3-Hydroxypimelyl-CoA in the cytosol. dicarboxylate enoyl-coa hydratase (c7:0) (EC 4.2.1.-), encoded by PRDB01000001_1_455 or PRDB01000009_1_36.

Genes: PRDB01000006_1_21, PRDB01000006_1_32, PRDB01000007_1_126, PRDB01000022_1_55, PRDB01000001_1_454, PRDB01000006_1_122, PRDB01000007_1_12, PRDB01000015_1_96, PRDB01000009_1_113, PRDB01000001_1_455, PRDB01000009_1_36

Subsystem: benzoyl-CoA degradation III (anaerobic)